One carbon pool by folate in Firmicutes bacterium CAG:321_26_22
Subsystem of 1897034.0 (lanl/friendlyNets), a genome-scale metabolic model of Firmicutes bacterium CAG:321_26_22. It holds 5 reactions and 3 genes.
The model file names no subsystems; reactions are grouped by the subsystem or pathway that their identifiers have in BiGG, VMH, KEGG or MetaCyc, so a group may be only a fragment of its pathway.

1. 5,10-methylenetetrahydrofolate:NADP+ oxidoreductase, EC 1.5.1.5
   NADP + 5-10-Methylenetetrahydrofolate <=> 5-10-Methenyltetrahydrofolate + NADPH  (cytosol)
   Genes: OLA33818.1

2. 5,10-Methenyltetrahydrofolate 5-hydrolase(decyclizing), EC 3.5.4.9
   H2O + 5-10-Methenyltetrahydrofolate <=> 10-Formyltetrahydrofolate + H+  (cytosol)
   Genes: OLA33818.1

3. S-Aminomethyldihydrolipoylprotein:(6S)-tetrahydrofolate aminomethyltransferase (ammonia-forming), EC 2.1.2.10
   H2O + 5-10-Methenyltetrahydrofolate <=> 5-Formyltetrahydrofolate + H+  (cytosol)
   Genes: OLA34228.1

4. 5,6,7,8-Tetrahydrofolate:NADP+ oxidoreductase, EC 1.5.1.3
   NADP + Tetrahydrofolate <=> NADPH + H+ + Dihydrofolate  (cytosol)
   Genes: OLA33813.1

5. Dihydrofolate:NADP+ oxidoreductase, EC 1.5.1.3
   Dihydrofolate + NADP <=> Folate + NADPH + H+  (cytosol)
   Genes: OLA33813.1

Genes: OLA33818.1, OLA34228.1, OLA33813.1